A KEGG organism pathway
Organism: Burkholderia pseudomallei A79A (Prokaryotes > Bacteria > Betaproteobacteria > Burkholderia)
Genes are placed on KEGG's reference pathway by orthology. The organism may not use every step.

Reaction sequence 1:
Step 1: ADP => dADP. dADP + Thioredoxin disulfide + H2O <=> Thioredoxin + ADP (R02017, EC 1.17.4.1). Catalysed by ribonucleoside-diphosphate reductase alpha chain: X996_1162, X996_4622, X996_5218; ribonucleoside-diphosphate reductase beta chain: X996_1163.
Step 2: dADP <=> dATP. ATP + dADP <=> ADP + dATP (R01137, EC 2.7.4.6). Catalysed by nucleoside-diphosphate kinase: X996_2216.
Step 3: New starting compound: GDP => dGDP. dGDP + Thioredoxin disulfide + H2O <=> GDP + Thioredoxin (R02019, EC 1.17.4.1). Catalysed by ribonucleoside-diphosphate reductase alpha chain: X996_1162, X996_4622, X996_5218; ribonucleoside-diphosphate reductase beta chain: X996_1163.
Step 4: dGDP <=> dGTP. ATP + dGDP <=> ADP + dGTP (R01857, EC 2.7.4.6). Catalysed by nucleoside-diphosphate kinase: X996_2216.
Step 5: New starting compound: CDP => dCDP. dCDP + Thioredoxin disulfide + H2O <=> Thioredoxin + CDP (R02024, EC 1.17.4.1). Catalysed by ribonucleoside-diphosphate reductase alpha chain: X996_1162, X996_4622, X996_5218; ribonucleoside-diphosphate reductase beta chain: X996_1163.
Step 6: dCDP <=> dCTP. ATP + dCDP <=> ADP + dCTP (R02326, EC 2.7.4.6). Catalysed by nucleoside-diphosphate kinase: X996_2216.
Step 7: New starting compound: UDP <=> dUDP. dUDP + Thioredoxin disulfide + H2O <=> Thioredoxin + UDP (R02018, EC 1.17.4.1). Catalysed by ribonucleoside-diphosphate reductase alpha chain: X996_1162, X996_4622, X996_5218; ribonucleoside-diphosphate reductase beta chain: X996_1163.
Step 8: dUDP <=> dUTP. ATP + dUDP <=> ADP + dUTP (R02331, EC 2.7.4.6). Catalysed by nucleoside-diphosphate kinase: X996_2216.

Reaction sequence 2:
Step 1: UDP <=> dUDP. Reaction R02018 (X996_1162, X996_4622, X996_5218, X996_1163), as in step 7 of reaction sequence 1.
Step 2: dUDP <=> dUTP. Reaction R02331 (X996_2216), as in step 8 of reaction sequence 1.
Step 3: dUTP => dUMP. dUTP + H2O <=> dUMP + Diphosphate (R02100, EC 3.6.1.23). Catalysed by dUTP diphosphatase: dut (X996_3295).
Step 4: dUMP => dTMP. dUMP + 5,10-Methylenetetrahydrofolate <=> Dihydrofolate + dTMP (R02101, EC 2.1.1.45). Catalysed by thymidylate synthase: thyA (X996_1686), X996_4307.
Step 5: dTMP => dTDP. ATP + dTMP <=> ADP + dTDP (R02094, EC 2.7.4.9). Catalysed by dTMP kinase: tmk (X996_2140).
Step 6: dTDP <=> dTTP. ATP + dTDP <=> ADP + dTTP (R02093, EC 2.7.4.6). Catalysed by nucleoside-diphosphate kinase: X996_2216.

Reaction sequence 3:
Step 1: IMP => Xanthosine 5'-phosphate. IMP + NAD+ + H2O <=> Xanthosine 5'-phosphate + NADH + H+ (R01130, EC 1.1.1.205). Catalysed by IMP dehydrogenase: guaB (X996_2042).
Step 2: Xanthosine 5'-phosphate => GMP. ATP + Xanthosine 5'-phosphate + Ammonia <=> AMP + Diphosphate + GMP (R01230, EC 6.3.5.2). Catalysed by GMP synthase (glutamine-hydrolysing): guaA (X996_2044), X996_679. Alternatively: ATP + Xanthosine 5'-phosphate + L-Glutamine + H2O <=> AMP + Diphosphate + GMP + L-Glutamate (R01231, EC 6.3.5.2). Catalysed by GMP synthase (glutamine-hydrolysing): guaA, X996_679.
Step 3: GMP <=> GDP. ATP + GMP <=> ADP + GDP (R00332, EC 2.7.4.8). Catalysed by guanylate kinase: gmk (X996_1588).
Step 4: GDP <=> GTP. ATP + GDP <=> ADP + GTP (R00330, EC 2.7.4.6). Catalysed by nucleoside-diphosphate kinase: X996_2216.

Reaction sequence 4:
Step 1: UMP <=> UDP. ATP + UMP <=> ADP + UDP (R00158, EC 2.7.4.22). Catalysed by uridylate kinase: pyrH (X996_2013).
Step 2: UDP <=> UTP. ATP + UDP <=> ADP + UTP (R00156, EC 2.7.4.6). Catalysed by nucleoside-diphosphate kinase: X996_2216.
Step 3: UTP => CTP. ATP + UTP + Ammonia <=> ADP + Orthophosphate + CTP (R00571, EC 6.3.4.2). Catalysed by CTP synthase: pyrG (X996_1894). Alternatively: ATP + UTP + L-Glutamine + H2O <=> ADP + Orthophosphate + CTP + L-Glutamate (R00573, EC 6.3.4.2). Catalysed by CTP synthase: pyrG.
Step 4: CTP <=> CDP. ATP + CDP <=> ADP + CTP (R00570, EC 2.7.4.6). Catalysed by nucleoside-diphosphate kinase: X996_2216.

Reaction sequence 5 (genes listed for only part of it):
Step 1: AMP => IMP. Reaction R00181. No gene is listed for this step.
Step 2: IMP => Inosine. IMP + H2O <=> Inosine + Orthophosphate (R01126, EC 3.1.3.5). Catalysed by 5'/3'-nucleotidase: surE (X996_2208).
Step 3: From the substrate of step 1: AMP => Adenosine. AMP + H2O <=> Adenosine + Orthophosphate (R00183, EC 3.1.3.5). Catalysed by 5'/3'-nucleotidase: surE.
Step 4: Adenosine => Inosine. Adenosine + H2O <=> Inosine + Ammonia (R01560, EC 3.5.4.4). Catalysed by purine-nucleoside/S-methyl-5'-thioadenosine phosphorylase / adenosine deaminase: X996_2239.
Step 5: Inosine <=> Hypoxanthine. Inosine + Orthophosphate <=> Hypoxanthine + alpha-D-Ribose 1-phosphate (R01863, EC 2.4.2.1). Catalysed by purine-nucleoside/S-methyl-5'-thioadenosine phosphorylase / adenosine deaminase: X996_2239.
Step 6: Hypoxanthine => Xanthine. Hypoxanthine + NAD+ + H2O <=> Xanthine + NADH + H+ (R01768, EC 1.17.1.4). Catalysed by xanthine dehydrogenase small subunit: xdhA (X996_1432); xanthine dehydrogenase large subunit: xdhB (X996_1433).
Step 7: Xanthine => Urate. Xanthine + NAD+ + H2O <=> Urate + NADH + H+ (R02103, EC 1.17.1.4). Catalysed by xanthine dehydrogenase small subunit: xdhA; xanthine dehydrogenase large subunit: xdhB.

Reaction sequence 6:
Step 1: IMP => N6-(1,2-Dicarboxyethyl)-AMP. GTP + IMP + L-Aspartate <=> GDP + Orthophosphate + N6-(1,2-Dicarboxyethyl)-AMP (R01135, EC 6.3.4.4). Catalysed by adenylosuccinate synthase: purA (X996_2230).
Step 2: N6-(1,2-Dicarboxyethyl)-AMP => AMP. N6-(1,2-Dicarboxyethyl)-AMP <=> Fumarate + AMP (R01083, EC 4.3.2.2). Catalysed by adenylosuccinate lyase: purB (X996_1227).
Step 3: AMP <=> ADP. ATP + AMP <=> 2 ADP (R00127, EC 2.7.4.3). Catalysed by adenylate kinase: adk (X996_3326).
Step 4: ADP <=> ATP. ATP + NDP <=> ADP + Nucleoside triphosphate (R00331, EC 2.7.4.6). Catalysed by nucleoside-diphosphate kinase: X996_2216.

Reaction sequence 7:
Step 1: GMP => Guanosine. GMP + H2O <=> Guanosine + Orthophosphate (R01227, EC 3.1.3.5). Catalysed by 5'/3'-nucleotidase: surE.
Step 2: Guanosine <=> Guanine. Guanosine + Orthophosphate <=> Guanine + alpha-D-Ribose 1-phosphate (R02147, EC 2.4.2.1). Catalysed by purine-nucleoside/S-methyl-5'-thioadenosine phosphorylase / adenosine deaminase: X996_2239.
Step 3: Guanine => Xanthine. Guanine + H2O <=> Xanthine + Ammonia (R01676, EC 3.5.4.3). Catalysed by guanine deaminase: guaD (X996_1615).
Step 4: Xanthine => Urate. Reaction R02103 (xdhA, xdhB), as in step 7 of reaction sequence 5.

Further reactions:
- AMP => Adenine. AMP + H2O <=> Adenine + D-Ribose 5-phosphate (R00182, EC 3.2.2.4). Catalysed by AMP nucleosidase: amn (X996_5763).
- Adenine <=> AMP. AMP + Diphosphate <=> Adenine + 5-Phospho-alpha-D-ribose 1-diphosphate (R00190, EC 2.4.2.7). Catalysed by adenine phosphoribosyltransferase: apt (X996_133).
- Adenine => Hypoxanthine. Adenine + H2O <=> Hypoxanthine + Ammonia (R01244, EC 3.5.4.2). Catalysed by adenine deaminase: add (X996_1617).
- Hypoxanthine => IMP. IMP + Diphosphate <=> Hypoxanthine + 5-Phospho-alpha-D-ribose 1-diphosphate (R01132, EC 2.4.2.8). Catalysed by hypoxanthine phosphoribosyltransferase: X996_1157.
- dGTP => Deoxyguanosine. dGTP + H2O <=> Deoxyguanosine + Triphosphate (R01856, EC 3.1.5.1). Catalysed by dGTPase: dgt (X996_953).
- dGMP => Deoxyguanosine. dGMP + H2O <=> Deoxyguanosine + Orthophosphate (R01968, EC 3.1.3.5). Catalysed by 5'/3'-nucleotidase: surE.
- Guanine => GMP. GMP + Diphosphate <=> Guanine + 5-Phospho-alpha-D-ribose 1-diphosphate (R01229, EC 2.4.2.8). Catalysed by hypoxanthine phosphoribosyltransferase: X996_1157.
- dGMP <=> dGDP. ATP + dGMP <=> ADP + dGDP (R02090, EC 2.7.4.8). Catalysed by guanylate kinase: gmk.
- Cytosine => Uracil. Cytosine + H2O <=> Uracil + Ammonia (R00974, EC 3.5.4.1). Catalysed by cytosine/creatinine deaminase: X996_3992.
- Uracil => UMP. UMP + Diphosphate <=> Uracil + 5-Phospho-alpha-D-ribose 1-diphosphate (R00966, EC 2.4.2.9). Catalysed by uracil phosphoribosyltransferase: upp (X996_3052); pyrimidine operon attenuation protein / uracil phosphoribosyltransferase: X996_1469.
- UMP => Uridine. UMP + H2O <=> Uridine + Orthophosphate (R00963, EC 3.1.3.5). Catalysed by 5'/3'-nucleotidase: surE.
- CMP => Cytidine. CMP + H2O <=> Cytidine + Orthophosphate (R00511, EC 3.1.3.5). Catalysed by 5'/3'-nucleotidase: surE.
- CMP <=> CDP. ATP + CMP <=> ADP + CDP (R00512, EC 2.7.4.25). Catalysed by CMP/dCMP kinase: cmk (X996_1640).
- Cytidine => Uridine. Cytidine + H2O <=> Uridine + Ammonia (R01878, EC 3.5.4.5). Catalysed by cytidine deaminase: cdd (X996_5574).
- dUMP => dUDP. ATP + dUMP <=> ADP + dUDP (R02098, EC 2.7.4.9). Catalysed by dTMP kinase: tmk.
- dUMP => Deoxyuridine. dUMP + H2O <=> Deoxyuridine + Orthophosphate (R02102, EC 3.1.3.5). Catalysed by 5'/3'-nucleotidase: surE.
- dCMP => Deoxycytidine. dCMP + H2O <=> Deoxycytidine + Orthophosphate (R01664, EC 3.1.3.5). Catalysed by 5'/3'-nucleotidase: surE.
- dCMP <=> dCDP. ATP + dCMP <=> ADP + dCDP (R01665, EC 2.7.4.25). Catalysed by CMP/dCMP kinase: cmk.
- Deoxycytidine => Deoxyuridine. Deoxycytidine + H2O <=> Deoxyuridine + Ammonia (R02485, EC 3.5.4.5). Catalysed by cytidine deaminase: cdd.
- dCTP => dUTP. dCTP + H2O <=> dUTP + Ammonia (R02325, EC 3.5.4.13). Catalysed by dCTP deaminase: dcd (X996_3198).
- dTMP => Thymidine. dTMP + H2O <=> Thymidine + Orthophosphate (R01569, EC 3.1.3.5). Catalysed by 5'/3'-nucleotidase: surE.
- Thymidine <=> Thymine. Thymidine + Orthophosphate <=> Thymine + 2-Deoxy-D-ribose 1-phosphate (R01570, EC 2.4.2.4). Catalysed by thymidine phosphorylase: deoA (X996_5573).
- dTTP => dTMP. dTTP + H2O <=> dTMP + Diphosphate (R11323, EC 3.6.1.-). Catalysed by nucleoside triphosphate pyrophosphatase: maf (X996_3059).
- Adenosine <=> AMP. ATP + Adenosine <=> ADP + AMP (R00185, EC 2.7.1.20). Catalysed by adenosine kinase: X996_1167.
- Adenosine <=> Adenine. Adenosine + Orthophosphate <=> Adenine + alpha-D-Ribose 1-phosphate (R01561, EC 2.4.2.1). Catalysed by purine-nucleoside/S-methyl-5'-thioadenosine phosphorylase / adenosine deaminase: X996_2239.
- Xanthine => Xanthosine 5'-phosphate. Xanthosine 5'-phosphate + Diphosphate <=> Xanthine + 5-Phospho-alpha-D-ribose 1-diphosphate (R02142, EC 2.4.2.8). Catalysed by hypoxanthine phosphoribosyltransferase: X996_1157.
- Xanthosine 5'-phosphate => Xanthosine. Xanthosine 5'-phosphate + H2O <=> Xanthosine + Orthophosphate (R02719, EC 3.1.3.5). Catalysed by 5'/3'-nucleotidase: surE.
- ATP => dATP. ATP + Formate <=> dATP + CO2 + H2O (R11634, EC 1.1.98.6). Catalysed by ribonucleoside-triphosphate reductase (formate): nrdD (X996_1809).
- GTP => dGTP. GTP + Formate <=> dGTP + CO2 + H2O (R11633, EC 1.1.98.6). Catalysed by ribonucleoside-triphosphate reductase (formate): nrdD.
- UTP => UMP. UTP + H2O <=> UMP + Diphosphate (R00662, EC 3.6.1.-). Catalysed by nucleoside triphosphate pyrophosphatase: maf.
- UTP => dUTP. UTP + Formate <=> dUTP + CO2 + H2O (R11635, EC 1.1.98.6). Catalysed by ribonucleoside-triphosphate reductase (formate): nrdD.
- CTP => CMP. CTP + H2O <=> CMP + Diphosphate (R00515, EC 3.6.1.-). Catalysed by nucleoside triphosphate pyrophosphatase: maf.
- CTP => dCTP. CTP + Formate <=> dCTP + CO2 + H2O (R11636, EC 1.1.98.6). Catalysed by ribonucleoside-triphosphate reductase (formate): nrdD.
- XTP => Xanthosine 5'-phosphate. XTP + H2O <=> Xanthosine 5'-phosphate + Diphosphate (R02720, EC 3.6.1.66). Catalysed by XTP/dITP diphosphohydrolase: rdgB (X996_1585).
- dIDP <=> dITP. ATP + dIDP <=> ADP + dITP (R03530, EC 2.7.4.6). Catalysed by nucleoside-diphosphate kinase: X996_2216.
- dITP => 2'-Deoxyinosine 5'-phosphate. dITP + H2O <=> 2'-Deoxyinosine 5'-phosphate + Diphosphate (R03531, EC 3.6.1.66). Catalysed by XTP/dITP diphosphohydrolase: rdgB.
- 2'-Deoxyinosine 5'-phosphate => Deoxyinosine. 2'-Deoxyinosine 5'-phosphate + H2O <=> Deoxyinosine + Orthophosphate (R12958, EC 3.1.3.5). Catalysed by 5'/3'-nucleotidase: surE.
- IDP <=> ITP. ATP + IDP <=> ADP + ITP (R00722, EC 2.7.4.6). Catalysed by nucleoside-diphosphate kinase: X996_2216.
- dAMP <=> dADP. ATP + dAMP <=> ADP + dADP (R01547, EC 2.7.4.3). Catalysed by adenylate kinase: adk.
- dAMP => Deoxyadenosine. dAMP + H2O <=> Deoxyadenosine + Orthophosphate (R02088, EC 3.1.3.5). Catalysed by 5'/3'-nucleotidase: surE.

This pathway is Nucleotide metabolism - Burkholderia pseudomallei A79A.
KEGG pathway bpso01232
Class: Pathway map

Modules complete in this genome:
- Adenine ribonucleotide biosynthesis, IMP => ADP,ATP (M00049)
- Guanine ribonucleotide biosynthesis, IMP => GDP,GTP (M00050)
- Pyrimidine ribonucleotide biosynthesis, UMP => UDP/UTP,CDP/CTP (M00052)
- Deoxyribonucleotide biosynthesis, ADP/GDP/CDP/UDP => dATP/dGTP/dCTP/dUTP (M00053)
- Pyrimidine deoxyribonucleotide biosynthesis, UDP => dTTP (M00938)
- Guanine ribonucleotide degradation, GMP => Urate (M00959)
- Adenine ribonucleotide degradation, AMP => Urate (M00958)
